Reactions with no subsystem in an unnamed organism (part 2 of 3)
Subsystem of iJB785 (BioModels BIOMD0000001083), a genome-scale metabolic model of an unnamed organism. It holds 288 reactions and 263 genes.

104. UDP-galactose-dependent DGDG synthase(16:1(9Z)/16:0) (DGDGS_HDE_PALM)
   1,2-Diacyl-3-O-galactosyl-sn-glycerol(16:1(9Z)/16:0) + UDPgalactose -> Digalactosyl-diacylglycerol(16:1(9Z)/16:0) + H+ + UDP  (cytosol)
   Genes: SYNPCC7942_RS05065

105. Diacylglycerol kinase(16:1(9Z)/16:0) (DAGK_HDE_PALM)
   1,2-Diacyl-sn-glycerol(16:1(9Z)/16:0) + ATP -> ADP + H+ + 1-9-Hexadecenoyl-2-Hexadecanoyl-sn-glycerol-3-phosphate  (cytosol)
   Genes: SYNPCC7942_RS02045

106. Sulfoquinovosyldiacylglycerol synthase(16:1(9Z)/16:0) (SQDGS_HDE_PALM)
   1,2-Diacyl-sn-glycerol(16:1(9Z)/16:0) + UDP-6-sulfoquinovose -> H+ + Sulfoquinovosyl diacylglycerol(16:1(9Z)/16:0) + UDP  (cytosol)
   Genes: SYNPCC7942_RS02945

107. 1-hexadec-7-enoyl-sn-glycerol 3-phosphate O-acyltransferase (n-C16:1) (AGPAT161), EC 2.3.1.51
   1-hexadec-9-enoyl-sn-glycerol 3-phosphate + Cis-hexadec-9-enoyl-[acyl-carrier protein] (n-C16:1) -> Acyl carrier protein + 1,2-dihexadec-9-enoyl-sn-glycerol 3-phosphate  (cytosol)
   Genes: SYNPCC7942_RS07455
   MetaNetX MNXR95564

108. Phosphatidate phosphatase (n-C16:1) (PAPA161)
   H2O + 1,2-dihexadec-9-enoyl-sn-glycerol 3-phosphate -> 1,2-Diacyl-sn-glycerol (dihexadec-9-enoyl, n-C16:1) + Phosphate  (cytosol)
   Genes: SYNPCC7942_RS04020
   MetaNetX MNXR102353

109. Monoglucosyldiacylglycerol synthase(16:1(9Z)/16:1(9Z)) (GLUDGS_HDE_HDE)
   1,2-Diacyl-sn-glycerol (dihexadec-9-enoyl, n-C16:1) + UDPglucose -> 1,2-Diacyl-3-O-(beta-D-glucopyranosyl)-sn-glycerol(16:1(9Z)/16:1(9Z)) + H+ + UDP  (cytosol)
   Genes: SYNPCC7942_RS05560

110. Monoglucosyldiacylglycerol epimerase(16:1(9Z)/16:1(9Z)) (GLUDGE_HDE_HDE)
   1,2-Diacyl-3-O-(beta-D-glucopyranosyl)-sn-glycerol(16:1(9Z)/16:1(9Z)) -> 1,2-Diacyl-3-beta-D-galactosyl-sn-glycerol (n-C16 1)  (cytosol)
   Genes: SYNPCC7942_RS04440

111. UDP-galactose-dependent DGDG synthase(16:1(9Z)/16:1(9Z)) (DGDGS_HDE_HDE)
   1,2-Diacyl-3-beta-D-galactosyl-sn-glycerol (n-C16 1) + UDPgalactose -> Digalactosyl-diacylglycerol(n-C16 1) + H+ + UDP  (cytosol)
   Genes: SYNPCC7942_RS05065

112. Diacylglycerol kinase (n-C16:1) (DAGK161)
   1,2-Diacyl-sn-glycerol (dihexadec-9-enoyl, n-C16:1) + ATP -> ADP + H+ + 1,2-dihexadec-9-enoyl-sn-glycerol 3-phosphate  (cytosol)
   Genes: SYNPCC7942_RS02045
   MetaNetX MNXR97097

113. 3-oxoacyl-[acyl-carrier-protein] synthase (n-C18:0) (3OAS180), EC 2.3.1.41
   H+ + Malonyl-[acyl-carrier protein] + Palmitoyl-ACP (n-C16:0ACP) -> 3-Oxooctadecanoyl-[acyl-carrier protein] + Acyl carrier protein + CO2  (cytosol)
   Genes: SYNPCC7942_RS02730
   MetaNetX MNXR94961

114. 3-oxoacyl-[acyl-carrier-protein] reductase (n-C18:0) (3OAR180), EC 1.1.1.100
   3-Oxooctadecanoyl-[acyl-carrier protein] + H+ + NADPH <-> (R)-3-Hydroxyoctadecanoyl-[acyl-carrier protein] + NADP+  (cytosol)
   Genes: SYNPCC7942_RS03505
   MetaNetX MNXR94948

115. 1-hexadecanoyl-sn-glycerol 3-phosphate O-acyltransferase (n-C16:0) (AGPAT160), EC 2.3.1.51
   1-hexadecanoyl-sn-glycerol 3-phosphate + Palmitoyl-ACP (n-C16:0ACP) -> Acyl carrier protein + 1,2-dihexadecanoyl-sn-glycerol 3-phosphate  (cytosol)
   Genes: SYNPCC7942_RS07455
   MetaNetX MNXR95561

116. Phosphatidate phosphatase (n-C16:0) (PAPA160), EC 3.1.3.4
   H2O + 1,2-dihexadecanoyl-sn-glycerol 3-phosphate -> 1,2-Diacyl-sn-glycerol (dihexadecanoyl, n-C16:0) + Phosphate  (cytosol)
   Genes: SYNPCC7942_RS04020
   MetaNetX MNXR102350

117. Diacylglycerol kinase (n-C16:0) (DAGK160), EC 2.7.1.107
   1,2-Diacyl-sn-glycerol (dihexadecanoyl, n-C16:0) + ATP -> ADP + H+ + 1,2-dihexadecanoyl-sn-glycerol 3-phosphate  (cytosol)
   Genes: SYNPCC7942_RS02045
   MetaNetX MNXR97094

118. Sulfoquinovosyldiacylglycerol synthase(16:0/16:0) (SQDGS_PALM_PALM)
   1,2-Diacyl-sn-glycerol (dihexadecanoyl, n-C16:0) + UDP-6-sulfoquinovose -> H+ + Sulfoquinovosyldiacylglycerol (n-C16 0) + UDP  (cytosol)
   Genes: SYNPCC7942_RS02945

119. Glycerol-3-phosphate acyltransferase (C16:0) (G3PAT160), EC 2.3.1.15
   Glycerol 3-phosphate + Palmitoyl-ACP (n-C16:0ACP) -> 1-hexadecanoyl-sn-glycerol 3-phosphate + Acyl carrier protein  (cytosol)
   Genes: SYNPCC7942_RS10435 and SYNPCC7942_RS07440
   MetaNetX MNXR99857

120. Riboflavin synthase (RBFSb_1)
   2 6,7-Dimethyl-8-(1-D-ribityl)lumazine -> 4-(1-D-Ribitylamino)-5-aminouracil + H+ + Riboflavin C17H20N4O6  (cytosol)
   Genes: SYNPCC7942_RS08285

121. S-adenosyl-L-methionine magnesium-protoporphyrin-IX O-methyltransferase (MPOMT_1)
   S-Adenosyl-L-methionine + Magnesium protoporphyrin -> S-Adenosyl-L-homocysteine + Magnesium protoporphyrin IX monomethyl ester  (cytosol)
   Genes: SYNPCC7942_RS02245

122. Magnesium-protoporphyrin-IX 13-monomethyl ester,NADPH oxygen oxidoreductase (hydroxylating) (MPOMC1_1)
   H+ + Magnesium protoporphyrin IX monomethyl ester + NADPH + O2 -> H2O + 13(1)-Hydroxy-magnesium-protoporphyrin IX 13-monomethyl ester + NADP+  (cytosol)
   Genes: SYNPCC7942_RS09670

123. Cyanate lyase (CYNL)
   Cyanate + H+ + Bicarbonate -> Carbamate + CO2  (cytosol)
   Genes: SYNPCC7942_RS10665

124. Precorrin-6B  methyltransferase (PC6YM_1)
   2 S-Adenosyl-L-methionine + Precorrin 6B -> 2 S-Adenosyl-L-homocysteine + CO2 + 3 H+ + Precorrin 8  (cytosol)
   Genes: SYNPCC7942_RS09385

125. 2-C-methyl-D-erythritol 2,4 cyclodiphosphate dehydratase (ferredoxin utilizing) (MECDPDHf)
   2-C-methyl-D-erythritol 2,4-cyclodiphosphate + 2 Reduced ferredoxin + H+ -> 2 Oxidized ferredoxin + 1-hydroxy-2-methyl-2-(E)-butenyl 4-diphosphate + H2O  (cytosol)
   Genes: SYNPCC7942_RS03655

126. 1-hydroxy-2-methyl-2-(E)-butenyl 4-diphosphate reductase (ipdp) (IPDPS_syn), EC 1.17.1.2
   1-hydroxy-2-methyl-2-(E)-butenyl 4-diphosphate + H+ + NADPH -> H2O + Isopentenyl diphosphate + NADP+  (cytosol)
   Genes: SYNPCC7942_RS00360
   MetaNetX MNXR100810

127. Undecaprenyl diphosphate synthase (UDCPDPS), EC 2.5.1.31
   Farnesyl diphosphate + 8 Isopentenyl diphosphate -> 8 Diphosphate + Undecaprenyl diphosphate  (cytosol)
   Genes: SYNPCC7942_RS01345
   MetaNetX MNXR105043

128. Undecaprenyl-diphosphatase (UDCPDP)
   H2O + Undecaprenyl diphosphate -> H+ + Phosphate + Undecaprenyl phosphate  (cytosol)
   Genes: SYNPCC7942_RS09980
   Rhea 17069, 17070; MetaNetX MNXR105042

129. UDP-N-acetylglucosamine:undecaprenylphosphate N-acetylglucosamine -1-phosphate transferase (ACGAMT)
   UDP-N-acetyl-D-glucosamine + Undecaprenyl phosphate -> UMP + Undecaprenyl diphospho N-acetyl-glucosamine  (cytosol)
   Genes: SYNPCC7942_RS01430
   MetaNetX MNXR95251

130. UDP-N-acetyl-D-mannosamine transferase (ACMAMT)
   UDP-N-acetyl-D-mannosamine + Undecaprenyl diphospho N-acetyl-glucosamine -> H+ + UDP + Undecaprenyl-diphospho-N-acetylglucosamine-N-acetylmannosamine  (cytosol)
   Genes: SYNPCC7942_RS08420

131. Inner core lipid A biosynthesis (ICLIPAS)
   0.3128 GDP-L-fucose + 0.0865 KDO-lipid IV A (Synechococcus elongatus 7942) + 0.0558 Undecaprenyl-diphospho-N-acetylglucosamine-N-acetylmannosamine -> 0.3128 GDP + Inner core oligosaccharide lipid A (Synechococcus elongatus 7942) + 0.0558 Undecaprenyl diphosphate  (cytosol)
   Genes: SYNPCC7942_RS11885 and SYNPCC7942_RS09555 and SYNPCC7942_RS10275 and SYNPCC7942_RS10280 and SYNPCC7942_RS10285 and SYNPCC7942_RS10290

132. Phospho-N-acetylmuramoyl-pentapeptide-transferase (meso-2,6-diaminopimelate) (PAPPT3), EC 2.7.8.13
   Undecaprenyl phosphate + UDP-N-acetylmuramoyl-L-alanyl-D-glutamyl-meso-2,6-diaminopimeloyl-D-alanyl-D-alanine -> Undecaprenyl-diphospho-N-acetylmuramoyl-L-alanyl-D-glutamyl-meso-2,6-diaminopimeloyl-D-alanyl-D-alanine + UMP  (cytosol)
   Genes: SYNPCC7942_RS00770
   MetaNetX MNXR102373

133. Nonaprenyl-diphosphate synthase (gyeranyl-diphosphate specific) (NPDPS)
   Geranyl diphosphate + 7 Isopentenyl diphosphate -> All-trans-Nonaprenyl diphosphate + 7 Diphosphate  (cytosol)
   Genes: SYNPCC7942_RS12000

134. Hydroxybenzoate nonaprenyltransferase (HBZNPT)
   4-Hydroxybenzoate + All-trans-Nonaprenyl diphosphate -> 3-Nonaprenyl-4-hydroxybenzoate + Diphosphate  (cytosol)
   Genes: SYNPCC7942_RS09965

135. Nonaprenyl-hydroxybenzoate decarboxylase (NPHBDC)
   3-Nonaprenyl-4-hydroxybenzoate + S-Adenosyl-L-methionine + H2O + NAD+ -> 2-Methyl-6-solanyl-1,4-benzoquinol + S-Adenosyl-L-homocysteine + CO2 + H+ + NADH  (cytosol)
   Genes: SYNPCC7942_RS13180 and SYNPCC7942_RS10425 and SYNPCC7942_RS00685

136. S-adenosyl-L-methionine:2-methyl-6-solanyl-1,4-benzoquinol C3  methyltransferase (MSBENZMT)
   2-Methyl-6-solanyl-1,4-benzoquinol + S-Adenosyl-L-methionine -> S-Adenosyl-L-homocysteine + H+ + Plastoquinol  (cytosol)
   Genes: SYNPCC7942_RS03055

137. 1-hydroxy-2-methyl-2-(E)-butenyl 4-diphosphate reductase (dmpp) (DMPPS_syn), EC 1.17.1.2
   1-hydroxy-2-methyl-2-(E)-butenyl 4-diphosphate + H+ + NADPH -> Dimethylallyl diphosphate + H2O + NADP+  (cytosol)
   Genes: SYNPCC7942_RS00360
   MetaNetX MNXR97525

138. 3-hydroxyacyl-[acyl-carrier-protein] dehydratase (n-C4:0) (3HAD40_2)
   (R)-3-Hydroxybutanoyl-[acyl-carrier protein] <-> But-2-enoyl-[acyl-carrier protein] + H2O  (cytosol)
   Genes: SYNPCC7942_RS04785

139. Enoyl-[acyl-carrier-protein] reductase (NADPH) (n-C4:0) (EAR40y), EC 2.3.1.86
   But-2-enoyl-[acyl-carrier protein] + H+ + NADPH -> Butyryl-ACP (n-C4:0ACP) + NADP+  (cytosol)
   Genes: SYNPCC7942_RS00640
   MetaNetX MNXR97864

140. 3-oxoacyl-[acyl-carrier-protein] synthase (n-C6:0) (3OAS60), EC 2.3.1.86
   Butyryl-ACP (n-C4:0ACP) + H+ + Malonyl-[acyl-carrier protein] -> 3-Oxohexanoyl-[acyl-carrier protein] + Acyl carrier protein + CO2  (cytosol)
   Genes: SYNPCC7942_RS02730
   MetaNetX MNXR94963

141. Alcohol dehydrogenase (glycerol/NADPH utilizing) (GLYALDDy)
   D-Glyceraldehyde + H2O + NADP+ <-> (R)-Glycerate + 2 H+ + NADPH  (cytosol)
   Genes: SYNPCC7942_RS02490

142. 3-oxoacyl-[acyl-carrier-protein] reductase (n-C4:0) (3OAR40_2)
   (R)-3-Hydroxybutanoyl-[acyl-carrier protein] + NADP+ <-> Acetoacetyl-ACP + H+ + NADPH  (cytosol)
   Genes: SYNPCC7942_RS03505

143. Transketolase (TKT1), EC 2.2.1.1
   Alpha-D-Ribose 5-phosphate + D-Xylulose 5-phosphate <-> Glyceraldehyde 3-phosphate + Sedoheptulose 7-phosphate  (cytosol)
   Genes: SYNPCC7942_RS02735
   MetaNetX MNXR104868

144. Phosphofructokinase (s7p) (PFK_3), EC 2.7.1.11
   ATP + Sedoheptulose 7-phosphate -> ADP + H+ + Sedoheptulose 1,7-bisphosphate  (cytosol)
   Genes: SYNPCC7942_RS03035
   Rhea 31445, 31446; KEGG R01843; MetaNetX MNXR102510

145. 1,4-dihydroxy-2-napthoyl-CoA synthase (DHNCOAS)
   H+ + O-Succinylbenzoyl-CoA -> 1,4-dihydroxy-2-napthoyl-CoA + H2O  (cytosol)
   Genes: SYNPCC7942_RS03060
   MetaNetX MNXR97412

146. 1,4-dihydroxy-2-napthoyl-CoA thioesterase (DHNCOAT)
   1,4-dihydroxy-2-napthoyl-CoA + H2O -> CoA + 1,4-Dihydroxy-2-naphthoate + H+  (cytosol)
   Genes: SYNPCC7942_RS08875
   MetaNetX MNXR97413

147. Phosphoketolase (xylulose-5-phosphate utilizing) (PKETX)
   Phosphate + D-Xylulose 5-phosphate -> Acetyl phosphate + Glyceraldehyde 3-phosphate + H2O  (cytosol)
   Genes: SYNPCC7942_RS10545

148. 4-hydroxythreonine-4-phosphate dehydrogenase (HTHRPDH)
   NAD+ + O-Phospho-4-hydroxy-L-threonine -> 2-Amino-3-phosphonopropanoate + H+ + NADH  (cytosol)
   Genes: SYNPCC7942_RS04160

149. 2-Amino-3-oxo-4-phosphonooxybutyrate decarboxylation (spontaneous) (AOXPBDC)
   2-Amino-3-phosphonopropanoate + H+ -> 3-Amino-2-oxopropyl phosphate + CO2  (cytosol)

150. Pyridoxine 5'-phosphate synthase (PDX5PS2)
   3-Amino-2-oxopropyl phosphate + 1-deoxy-D-xylulose 5-phosphate <-> 2 H2O + H+ + Pyridoxine 5'-phosphate + Phosphate  (cytosol)
   Genes: SYNPCC7942_RS06115

151. Phosphoribosylpyrophosphate synthetase (PRPPS), EC 2.7.6.1
   ATP + Alpha-D-Ribose 5-phosphate <-> AMP + H+ + 5-Phospho-alpha-D-ribose 1-diphosphate  (cytosol)
   Genes: SYNPCC7942_RS10710
   MetaNetX MNXR103215

152. Superoxide dismutase (SPODM), EC 1.15.1.1
   2 H+ + 2 Superoxide anion -> Hydrogen peroxide + O2  (cytosol)
   Genes: SYNPCC7942_RS04145
   Rhea 20696, 20699; KEGG R00275; MetaNetX MNXR104498

153. Thioredoxin:ferredoxin reductase (TRDRf)
   2 Reduced ferredoxin + 2 H+ + Oxidized thioredoxin -> 2 Oxidized ferredoxin + Reduced thioredoxin  (cytosol)
   Genes: SYNPCC7942_RS05790 and SYNPCC7942_RS08825

154. Inorganic diphosphatase (PPA), EC 3.6.1.1
   H2O + Diphosphate -> H+ + 2 Phosphate  (cytosol)
   Genes: SYNPCC7942_RS07080
   Rhea 24577, 24576; KEGG R00004; MetaNetX MNXR100808

155. Precorrin-6A reductase (PC6AR_1)
   NADP+ + Precorrin 6B <-> 2 H+ + NADPH + Precorrin 6A  (cytosol)
   Genes: SYNPCC7942_RS00110

156. Tartronate semialdehyde reductase (NADP) (TRSARyr)
   2-Hydroxy-3-oxopropanoate + H+ + NADPH -> (R)-Glycerate + NADP+  (cytosol)
   Genes: SYNPCC7942_RS09420

157. Ribulose-bisphosphate carboxylase (RBPCcx)
   0.99 CO2 + 0.99 H2O + 0.01 O2 + D-Ribulose 1,5-bisphosphate -> 0.01 2-Phosphoglycolate + 1.99 3-Phospho-D-glycerate + 2 H+  (carboxyzome)
   Genes: rbcL [SYNPCC7942_RS07295] and SYNPCC7942_RS07300 and SYNPCC7942_RS07280 and SYNPCC7942_RS07270 and SYNPCC7942_RS07275 and SYNPCC7942_RS01450 and SYNPCC7942_RS01445 and SYNPCC7942_RS07285 and SYNPCC7942_RS07290

158. Dihydroneopterin aldolase (DHNPA_1)
   Dihydroneopterin -> 2 Amino 4 hydroxy 6 hydroxymethyl 7 8 dihydropteridine + Glycolaldehyde  (cytosol)
   Genes: SYNPCC7942_RS00200
   MetaNetX MNXR138235

159. 2-amino-4-hydroxy-6-hydroxymethyldihydropteridine diphosphokinase (HPPK)
   2 Amino 4 hydroxy 6 hydroxymethyl 7 8 dihydropteridine + ATP <-> 2 Amino 4 hydroxy 6 hydroxymethyl 7 8 dihydropteridine diphosphate + AMP + H+  (cytosol)
   Genes: SYNPCC7942_RS11545
   MetaNetX MNXR138523

160. Dihydropteroate synthase (FOLD3), EC 2.5.1.15
   2 Amino 4 hydroxy 6 hydroxymethyl 7 8 dihydropteridine diphosphate + 4-Aminobenzoate -> Dihydropteroate + Diphosphate  (cytosol)
   Genes: SYNPCC7942_RS11705
   MetaNetX MNXR143108

161. Glycolaldehyde dehydrogenase (NADPH utilizing) (GCALDDy)
   Glycolaldehyde + H2O + NADP+ -> Glycolate + 2 H+ + NADPH  (cytosol)
   Genes: SYNPCC7942_RS02490

162. Biomass: RNA (BIOMASS_RNA)
   0.69466 ATP + 0.86375 CTP + 0.86375 GTP + 0.69466 UTP -> RNA component of biomass + 3.11683 Diphosphate  (cytosol)

163. Carbonic anhydrase (HCO3E_1_cx)
   H+ + Bicarbonate <-> CO2 + H2O  (carboxyzome)
   Genes: SYNPCC7942_RS07280 and SYNPCC7942_RS07405

164. Enoyl-[acyl-carrier-protein] reductase (NADPH) (n-C8:0) (EAR80y), EC 2.3.1.86
   H+ + NADPH + Trans-Oct-2-enoyl-[acyl-carrier protein] -> NADP+ + Octanoyl-ACP (n-C8:0ACP)  (cytosol)
   Genes: SYNPCC7942_RS00640
   MetaNetX MNXR97868

165. 3-oxoacyl-[acyl-carrier-protein] synthase (n-C10:0) (3OAS100), EC 2.3.1.86
   H+ + Malonyl-[acyl-carrier protein] + Octanoyl-ACP (n-C8:0ACP) -> 3-Oxodecanoyl-[acyl-carrier protein] + Acyl carrier protein + CO2  (cytosol)
   Genes: SYNPCC7942_RS02730
   MetaNetX MNXR94954

166. Lipoyl(octanoyl) transferase (LIPOCT)
   H+ + Octanoyl-ACP (n-C8:0ACP) -> Acyl carrier protein + Octanoate (protein bound)  (cytosol)
   Genes: SYNPCC7942_RS02760 or SYNPCC7942_RS07705
   MetaNetX MNXR101089

167. Lipoate synthase (LIPOS2)
   2 S-Adenosyl-L-methionine + 2 L-Cysteine + 2 Reduced ferredoxin + Octanoate (protein bound) -> 2 L-Alanine + 2 5'-Deoxyadenosine + 2 Oxidized ferredoxin + Lipoate (protein bound) + 2 L-Methionine  (cytosol)
   Genes: SYNPCC7942_RS11955 and SYNPCC7942_RS09790 and SYNPCC7942_RS02300

168. Alanyl-tRNA synthetase (ALATRS), EC 6.1.1.7
   L-Alanine + ATP + TRNA(Ala) -> L-Alanyl-tRNA(Ala) + AMP + Diphosphate  (cytosol)
   Genes: SYNPCC7942_RS04515
   MetaNetX MNXR95701

169. Biomass: protein (BIOMASS_PROTEIN)
   0.7662 L-Alanyl-tRNA(Ala) + 0.4548 L-Arginyl-tRNA(Arg) + 0.3658 L-Asparaginyl-tRNA(Asn) + 0.4539 L-Aspartyl-tRNA(Asp) + 9.0199 ATP + 0.0899 L-Cysteinyl-tRNA(Cys) + 0.502 L-Glutaminyl-tRNA(Gln) + 0.5465 L-Glutamyl-tRNA(Glu) + 0.6663 Glycyl-tRNA(Gly) + 18.0398 GTP + 27.0597 H2O + 0.1679 L-Histidyl-tRNA(His) + 0.5665 L-Isoleucyl-tRNA(Ile) + 1.0294 L-Leucyl-tRNA(Leu) + 0.3777 L-Lysine-tRNA (Lys) + 0.177 L-Methionyl-tRNA (Met) + 0.3622 L-Phenylalanyl-tRNA(Phe) + 0.463 L-Prolyl-tRNA(Pro) + 0.5238 L-Seryl-tRNA(Ser) + 0.4957 L-Threonyl-tRNA(Thr) + 0.1398 L-Tryptophanyl-tRNA(Trp) + 0.2633 L-Tyrosyl-tRNA(Tyr) + 0.6082 L-Valyl-tRNA(Val) -> 9.0199 ADP + Protein component of biomass + 18.0398 GDP + 36.0797 H+ + 27.0597 Phosphate + 0.7662 TRNA(Ala) + 0.4548 TRNA(Arg) + 0.3658 TRNA Asn C10H17O10PR2 + 0.4539 TRNA(Asp) + 0.0899 TRNA(Cys) + 0.502 TRNA(Gln) + 0.5465 TRNA (Glu) + 0.6663 TRNA(Gly) + 0.1679 TRNA(His) + 0.5665 TRNA(Ile) + 1.0294 TRNA(Leu) + 0.3777 TRNA(Lys) + 0.177 TRNA(Met) + 0.3622 TRNA(Phe) + 0.463 TRNA(Pro) + 0.5238 TRNA(Ser) + 0.4957 TRNA(Thr) + 0.1398 TRNA(Trp) + 0.2633 TRNA(Tyr) + 0.6082 TRNA(Val)  (cytosol)

170. Enoyl-[acyl-carrier-protein] reductase (NADPH) (n-C14:0) (EAR140y), EC 2.3.1.86
   H+ + NADPH + Trans-Tetradec-2-enoyl-[acyl-carrier protein] -> Myristoyl-ACP (n-C14:0ACP) + NADP+  (cytosol)
   Genes: SYNPCC7942_RS00640
   MetaNetX MNXR97852

171. 3-oxoacyl-[acyl-carrier-protein] synthase (n-C16:0) (3OAS160), EC 2.3.1.86
   H+ + Malonyl-[acyl-carrier protein] + Myristoyl-ACP (n-C14:0ACP) -> 3-Oxohexadecanoyl-[acyl-carrier protein] + Acyl carrier protein + CO2  (cytosol)
   Genes: SYNPCC7942_RS02730
   MetaNetX MNXR94959

172. D-erythro-3-methylmalate: NAD oxidoreductase (ERTHMMOR)
   NAD+ + D-erythro-3-Methylmalate -> 2-Oxobutanoate + CO2 + NADH  (cytosol)
   Genes: SYNPCC7942_RS07690

173. 2-aceto-2-hydroxybutanoate synthase (step 2) (ACHBSb)
   2-(alpha-Hydroxyethyl)thiamine diphosphate + 2-Oxobutanoate -> (S)-2-Aceto-2-hydroxybutanoate + Thiamine diphosphate  (cytosol)
   Genes: SYNPCC7942_RS00705 and SYNPCC7942_RS12365

174. Ketol-acid reductoisomerase (KARI_1)
   (S)-2-Aceto-2-hydroxybutanoate -> (R)-3-Hydroxy-3-methyl-2-oxopentanoate  (cytosol)
   Genes: SYNPCC7942_RS07915

175. Ketol-acid reductoisomerase, (R)-2,3-Dihydroxy-3-methylpentanoate forming (KARI_23dhmp_1)
   (R)-3-Hydroxy-3-methyl-2-oxopentanoate + H+ + NADPH -> (R)-2,3-Dihydroxy-3-methylpentanoate + NADP+  (cytosol)
   Genes: SYNPCC7942_RS07915

176. Acetolactate synthase (step 1) (ACLSa)
   H+ + Pyruvate + Thiamine diphosphate -> 2-(alpha-Hydroxyethyl)thiamine diphosphate + CO2  (cytosol)
   Genes: SYNPCC7942_RS00705 and SYNPCC7942_RS12365

177. Acetolactate synthase (step 2) (ACLSb)
   2-(alpha-Hydroxyethyl)thiamine diphosphate + Pyruvate -> (S)-2-Acetolactate + Thiamine diphosphate  (cytosol)
   Genes: SYNPCC7942_RS00705 and SYNPCC7942_RS12365

178. Ketol-acid reductoisomerase (2,3-dihydroxy-3-methylbutanoate) (KARA1), EC 1.1.1.86, 1.1.1.383
   (S)-2-Acetolactate + H+ + NADPH -> (R)-2,3-Dihydroxy-3-methylbutanoate + NADP+  (cytosol)
   Genes: SYNPCC7942_RS07915
   Rhea 22070, 22068; KEGG R04439; MetaNetX MNXR97523

179. L-arginine oxidoreductase (ARGDHpp)
   L-Arginine + H2O + O2 -> 2-Oxoarginine + Hydrogen peroxide + Ammonium  (periplasm)
   Genes: SYNPCC7942_RS04865

180. Magnesium-protoporphyrin-IX 13-monomethyl ester NADPH oxygen oxidoreductase (hydroxylating) (MPOMOR_1)
   H+ + NADPH + O2 + 13(1)-Oxo-magnesium-protoporphyrin IX 13-monomethyl ester -> Divinylprotochlorophyllide a + 2 H2O + NADP+  (cytosol)
   Genes: SYNPCC7942_RS09670

181. Divinyl protochlorophyllide a 8-vinyl-reductase (DVOCHR_1)
   Divinylprotochlorophyllide a + H+ + NADPH -> NADP+ + Protochlorophyllide  (cytosol)
   Genes: SYNPCC7942_RS06950

182. Light independent protochlorophyllide oxidoreductase (DPOR)
   2 ATP + 2 Reduced ferredoxin + 2 H2O + Protochlorophyllide -> 2 ADP + Chlorophyllide a + 2 Oxidized ferredoxin + 2 Phosphate  (cytosol)
   Genes: SYNPCC7942_RS07260 and SYNPCC7942_RS07265 and SYNPCC7942_RS09325 Closed in the default model.

183. 3',5'-bisphosphate nucleotidase (BPNT), EC 3.1.3.7, 3.1.3.97
   H2O + Adenosine 3',5'-bisphosphate -> AMP + Phosphate  (cytosol)
   Genes: SYNPCC7942_RS00880 or SYNPCC7942_RS04960
   Rhea 10041, 10040; KEGG R00188; MetaNetX MNXR96321

184. Phosphoenolpyruvate carboxylase (PEPC)
   Bicarbonate + Phosphoenolpyruvate -> Oxaloacetate + Phosphate  (cytosol)
   Genes: SYNPCC7942_RS11450

185. Nitrite reductase (ferredoxin) (NTRARf2)
   2 Reduced ferredoxin + 2 H+ + Nitrate -> 2 Oxidized ferredoxin + H2O + Nitrite  (cytosol)
   Genes: SYNPCC7942_RS06330

186. Nitrite reductase (ferredoxin) (NTRIRfx)
   6 Reduced ferredoxin + 8 H+ + Nitrite -> 6 Oxidized ferredoxin + 2 H2O + Ammonium  (cytosol)
   Genes: nirA [SYNPCC7942_RS06355]

187. Pyruvate dehydrogenase (PDH), EC 1.8.1.4, 1.2.1.51, 1.2.4.1, 2.3.1.12
   CoA + NAD+ + Pyruvate -> Acetyl-CoA + CO2 + NADH  (cytosol)
   Genes: SYNPCC7942_RS05480 and SYNPCC7942_RS06135 and SYNPCC7942_RS00725 and SYNPCC7942_RS09865
   Rhea 28043, 28045; KEGG R00209; MetaNetX MNXR102425

188. Glucosamine-1-phosphate N-acetyltransferase (G1PACT), EC 2.3.1.4, 2.3.1.157
   Acetyl-CoA + D-Glucosamine 1-phosphate -> N-Acetyl-D-glucosamine 1-phosphate + CoA + H+  (cytosol)
   Genes: SYNPCC7942_RS01465
   MetaNetX MNXR99841

189. UDP-N-acetylglucosamine diphosphorylase (UAGDP), EC 2.7.7.23
   N-Acetyl-D-glucosamine 1-phosphate + H+ + UTP -> Diphosphate + UDP-N-acetyl-D-glucosamine  (cytosol)
   Genes: SYNPCC7942_RS01465
   MetaNetX MNXR105033

190. UDP-N-acetylglucosamine acyltransferase (Synechococcus elongatus 7942) (UAGAAT2)
   R-3-hydroxypalmitoyl-[acyl-carrier protein] + UDP-N-acetyl-D-glucosamine -> Acyl carrier protein + UDP-3-O-(3-hydroxyhexadecanoyl)-N-acetylglucosamine  (cytosol)
   Genes: SYNPCC7942_RS04790 or SYNPCC7942_RS12050

191. UDP-3-O-acetylglucosamine deacetylase (Synechococcus elongatus 7942) (UHGADA2)
   H2O + UDP-3-O-(3-hydroxyhexadecanoyl)-N-acetylglucosamine -> Acetate + UDP-3-O-(3-hydroxyhexadecanoyl)-D-glucosamine  (cytosol)
   Genes: SYNPCC7942_RS04780

192. UDP-3-O-(3-hydroxypalmitoyl)glucosamine acyltransferase (Synechococcus elongatus 7942) (U23GAAT2)
   R-3-hydroxypalmitoyl-[acyl-carrier protein] + UDP-3-O-(3-hydroxyhexadecanoyl)-D-glucosamine -> Acyl carrier protein + H+ + UDP-2,3-bis(3-hydroxyhexadecanoyl)glucosamine  (cytosol)
   Genes: SYNPCC7942_RS07415

193. Lipid A disaccaride synthase (Synechococcus elongatus 7942) (LPADSS2)
   2,3-Bis(3-hydroxyhexadecanoyl)-beta-D-glucosaminyl 1-phosphate + UDP-2,3-bis(3-hydroxyhexadecanoyl)glucosamine -> H+ + Lipid A Disaccharide (cyanobacterial) + UDP  (cytosol)
   Genes: SYNPCC7942_RS04795

194. 3-deoxy-D-manno-octulosonic acid transferase (MOAT_1)
   CMP-3-deoxy-D-manno-octulosonate + Lipid A Disaccharide (cyanobacterial) -> CMP + KDO-lipid IV A (Synechococcus elongatus 7942)  (cytosol)
   Genes: SYNPCC7942_RS11620 and SYNPCC7942_RS11625

195. UDP-sugar hydrolase (Synechococcus elongatus 7942) (USHD2)
   H2O + UDP-2,3-bis(3-hydroxyhexadecanoyl)glucosamine -> 2 H+ + 2,3-Bis(3-hydroxyhexadecanoyl)-beta-D-glucosaminyl 1-phosphate + UMP  (cytosol)

196. Citramalate synthase (CITMS)
   Acetyl-CoA + H2O + Pyruvate -> Citramalate + CoA + H+  (cytosol)
   Genes: SYNPCC7942_RS02185 or SYNPCC7942_RS07215
   MetaNetX MNXR96734

197. Citramalate dehydratase (CITCIa)
   Citramalate <-> Citraconate + H2O  (cytosol)
   Genes: SYNPCC7942_RS09625 and SYNPCC7942_RS12945
   MetaNetX MNXR96729

198. Ferredoxin-sulfite reductase (SULR_2)
   6 Reduced ferredoxin + 7 H+ + Sulfite -> 6 Oxidized ferredoxin + 3 H2O + Hydrogen sulfide  (cytosol)
   Genes: SYNPCC7942_RS00100

199. O-aceytlhomoserine thiol lyase (AHSERL2_1)
   O Acetyl L homoserine + Hydrogen sulfide -> Acetate + L-Homocysteine  (cytosol)
   Genes: SYNPCC7942_RS01885

200. Ribose-5-phosphate isomerase (RPI), EC 5.3.1.6
   Alpha-D-Ribose 5-phosphate <-> D-Ribulose 5-phosphate  (cytosol)
   Genes: SYNPCC7942_RS02970
   MetaNetX MNXR104084

201. Arabinose-5-phosphate isomerase (A5PISO), EC 5.3.1.13
   D-Ribulose 5-phosphate <-> D-Arabinose 5-phosphate  (cytosol)
   Genes: SYNPCC7942_RS11645
   Rhea 23105, 23107; KEGG R01530; MetaNetX MNXR95132

202. FMN reductase NADPH dependent (FMNRy_1)
   FMN C17H19N4O9P + 2 H+ + NADPH -> Reduced FMN + NADP+  (cytosol)
   Genes: SYNPCC7942_RS02765

203. 5,6-dimethylbenzimidazole synthase (DMBZIDS2)
   Reduced FMN + H+ + NADH + O2 -> Dialurate + 5,6-Dimethylbenzimidazole + D-Erythrose 4-phosphate + H2O + NAD+  (cytosol)
   Genes: SYNPCC7942_RS10185 or SYNPCC7942_RS08460